SRR9219885.asm1 (Gibbons-Lab/2021_microbiome_course_data): Valine, leucine, and isoleucine metabolism
Organism: an organism or community that the file does not name
23 reactions and 32 genes.
The model file names no subsystems; reactions are grouped by the subsystem or pathway that their identifiers have in BiGG, VMH, KEGG or MetaCyc, so a group may be only a fragment of its pathway.

- (S)-3-Hydroxyisobutyryl-CoA + H2O => 3-Hydroxy-2-methylpropanoate + CoA + H+ in the cytosol. 3-hydroxyisobutyryl-CoA hydrolase (EC 3.1.2.4), encoded by k141_22_6.
- 3-Hydroxy-2-methylpropanoate + NAD+ => H+ + (S)-Methylmalonate semialdehyde + NADH in the cytosol. 3-hydroxyisobutyrate dehydrogenase (EC 1.1.1.35), encoded by k141_70_27.
- (R)-2,3-Dihydroxy-3-methylbutanoate => 3-Methyl-2-oxobutanoate + H2O in the cytosol. Dihydroxy-acid dehydratase (2,3-dihydroxy-3-methylbutanoate) (EC 4.2.1.9), encoded by k141_139_159 or k141_91_7.
- 3-Methyl-2-oxobutanoate + Acetyl-CoA + H2O => 3-Carboxy-3-hydroxy-4-methylpentanoate + CoA + H+ in the cytosol. 2-isopropylmalate synthase (EC 2.3.3.13), encoded by k141_286_36.
- 2-Isopropylmaleate + H2O <=> 3-Carboxy-3-hydroxy-4-methylpentanoate in the cytosol. 2-isopropylmalate hydratase (EC 4.2.1.33), encoded by k141_286_38 or k141_286_39 or (k141_286_38 and k141_286_39).
- 2-Oxoglutarate + L-Valine <=> 3-Methyl-2-oxobutanoate + L-Glutamate in the cytosol. Valine transaminase (EC 2.6.1.42, 2.6.1.6), encoded by k141_254_49 or k141_91_6.
- 3-Methyl-2-oxobutanoate + L-Alanine <=> Pyruvate + L-Valine in the cytosol. Valine-pyruvate aminotransferase (EC 2.6.1.66), encoded by k141_234_33.
- 2-Oxobutanoate + H+ + Pyruvate => (S)-2-Aceto-2-hydroxybutanoate + CO2 in the cytosol. 2-aceto-2-hydroxybutanoate synthase (EC 2.2.1.6), encoded by k141_154_3 or k141_286_33 or k141_286_34 or k141_91_4 or (k141_154_3 and k141_286_33) or (k141_201_5 and k141_286_33) or (k141_240_14 and k141_240_15) or (k141_286_33 and k141_286_34) or (k141_286_33 and k141_91_4) or (k141_91_4 and k141_91_5).
- (S)-2-Aceto-2-hydroxybutanoate + H+ + NADPH <=> (R)-2,3-Dihydroxy-3-methylpentanoate + NADP+ in the cytosol. Ketol-acid reductoisomerase (2-Acetolactate) (EC 1.1.1.86), encoded by k141_91_10.
- (R)-2,3-Dihydroxy-3-methylpentanoate => (S)-3-Methyl-2-oxopentanoate + H2O in the cytosol. Dihydroxy-acid dehydratase (2,3-dihydroxy-3-methylpentanoate) (EC 4.2.1.9), encoded by k141_139_159 or k141_91_7.
- 2-Oxoglutarate + L-Isoleucine <=> (S)-3-Methyl-2-oxopentanoate + L-Glutamate in the cytosol. Isoleucine transaminase (EC 2.6.1.42), encoded by k141_254_49 or k141_91_6.
- 2-Oxoglutarate + L-Leucine <=> 4-Methyl-2-oxopentanoate + L-Glutamate in the cytosol. Leucine transaminase (EC 2.6.1.42, 2.6.1.6, 2.6.1.67), encoded by k141_254_49 or k141_91_6.
- 4-Methyl-2-oxopentanoate + L-Glutamate => 2-Oxoglutarate + L-Leucine in the cytosol. Leucine transaminase (irreversible) (EC 2.6.1.42, 2.6.1.6, 2.6.1.67), encoded by k141_78_19 or k141_91_6.
- H+ + 2 Pyruvate => (S)-2-Acetolactate + CO2 in the cytosol. Acetolactate synthase (EC 2.2.1.6), encoded by k141_154_3 or k141_286_33 or k141_286_34 or k141_91_4 or k141_91_8 or (k141_201_5 and k141_286_33) or (k141_240_14 and k141_240_15) or (k141_286_33 and k141_286_34) or (k141_286_33 and k141_91_4) or (k141_91_4 and k141_91_5).
- (R)-2,3-Dihydroxy-3-methylbutanoate + NADP+ <=> (S)-2-Acetolactate + H+ + NADPH in the cytosol. Ketol-acid reductoisomerase (2,3-dihydroxy-3-methylbutanoate) (EC 1.1.1.383, 1.1.1.86), encoded by k141_91_10.
- 2 methylbutyraldehyde + NADH <=> H+ + Isobutanol + NAD+ in the cytosol. IBHH, encoded by k141_129_2 or k141_234_11.
- 3-Carboxy-2-hydroxy-4-methylpentanoate + NAD+ => 3-Carboxy-4-methyl-2-oxopentanoate + H+ + NADH in the cytosol. 3-isopropylmalate dehydrogenase (EC 1.1.1.85), encoded by k141_139_108 or k141_254_5 or k141_286_37.
- 3-Carboxy-4-methyl-2-oxopentanoate + H+ => 4-Methyl-2-oxopentanoate + CO2 in the cytosol. 2-Oxo-4-methyl-3-carboxypentanoate decarboxylation (EC 1.1.1.85), encoded by k141_254_5 or k141_286_37 (can also be spontaneous).
- 3-Carboxy-2-hydroxy-4-methylpentanoate <=> 2-Isopropylmaleate + H2O in the cytosol. 3-isopropylmalate dehydratase (EC 4.2.1.33), encoded by k141_286_38 or k141_286_39 or (k141_286_38 and k141_286_39).
- 3-Methylbutanoic acid + ATP + CoA => AMP + Isovaleryl-CoA + Diphosphate in the cytosol. Isovaleryl CoA synthetase, encoded by k141_139_7.
- 2-Methyl-3-oxopropanoate + CoA + NAD+ => CO2 + NADH + Propanoyl-CoA in the cytosol. Methylmalonate semialdehyde dehydrogenase (EC 1.2.1.27), encoded by k141_120_12 or k141_256_43.
- L-Threonine => 2-Oxobutanoate + Ammonium in the cytosol. L-threonine deaminase (EC 4.3.1.19), encoded by k141_139_122 or k141_255_79 or k141_286_33 or k141_286_34 or k141_70_22 or k141_91_8.
- 2-Oxobutanoate + Hydroxy ethyl Thiamin diphosphate => (S)-2-Aceto-2-hydroxybutanoate + Thiamine diphosphate in the cytosol. Isoleucine biosynthesi step i, encoded by (k141_240_14 and k141_240_15) or (k141_286_33 and k141_286_34) or (k141_91_4 and k141_91_5).

Genes: k141_22_6, k141_154_3, k141_286_33, k141_286_34, k141_91_4, k141_201_5, k141_240_14, k141_240_15, k141_91_5, k141_91_8, k141_139_159, k141_91_7, k141_70_27, k141_129_2, k141_234_11, k141_254_49, k141_91_6, k141_139_108, k141_254_5, k141_286_37, k141_286_38, k141_286_39, k141_286_36, k141_139_7, k141_91_10, k141_78_19, k141_120_12, k141_256_43, k141_139_122, k141_255_79, k141_70_22, k141_234_33